One subsystem of SRR22360836_bin.1 (ParkinsonLab/Chicken_microbiome), a genome-scale metabolic model of an organism or community that the file does not name: 30 reactions and 9 genes.

1. 2-phospho-D-glycerate hydro-lyase (phosphoenolpyruvate-forming), EC 4.2.1.11
   2-Phospho-D-glycerate <=> H2O + Phosphoenolpyruvate  (cytosol)
   Genes: k141_17276_4933_6225

2. D-glucose-6-phosphate aldose-ketose-isomerase, EC 5.3.1.9
   D-glucose-6-phosphate <=> D-fructose-6-phosphate  (cytosol)
   Genes: k141_91574_9779_11080

3. ATP:D-fructose-6-phosphate 1-phosphotransferase, EC 2.7.1.11
   ATP + D-fructose-6-phosphate => H+ + ADP + D-fructose-1,6-bisphosphate  (cytosol)
   Genes: k141_21204_11835_10858

4. D-fructose-1,6-bisphosphate D-glyceraldehyde-3-phosphate-lyase (glycerone-phosphate-forming), EC 4.1.2.13, 4.1.2.7
   D-fructose-1,6-bisphosphate <=> Glyceraldehyde3-phosphate + Glycerone-phosphate  (cytosol)
   Genes: k141_40662_9907_10833

5. D-glyceraldehyde-3-phosphate aldose-ketose-isomerase, EC 5.3.1.1
   Glyceraldehyde3-phosphate <=> Glycerone-phosphate  (cytosol)
   Genes: k141_17276_1642_2385

6. Sedoheptulose 1,7-bisphosphate D-glyceraldehyde-3-phosphate-lyase, EC 4.1.2.13, 4.1.2.7
   Sedoheptulose 1,7-bisphosphate <=> Glycerone-phosphate + D-Erythrose4-phosphate  (cytosol)
   Genes: k141_40662_9907_10833

7. D-Fructose 1-phosphate D-glyceraldehyde-3-phosphate-lyase, EC 4.1.2.13, 4.1.2.7
   D-fructose-1-phosphate <=> Glycerone-phosphate + D-Glyceraldehyde  (cytosol)
   Genes: k141_40662_9907_10833

8. beta-D-fructose-1,6-bisphosphate D-glyceraldehyde-3-phosphate-lyase (glycerone-phosphate-forming), EC 4.1.2.13, 4.1.2.7
   1,6-di-O-phosphonato-beta-D-fructofuranose <=> Glyceraldehyde3-phosphate + Glycerone-phosphate  (cytosol)
   Genes: k141_40662_9907_10833

9. D-Glyceraldehyde-3-phosphate:NAD+ oxidoreductase(phosphorylating), EC 1.2.1.12
   Phosphate + NAD + Glyceraldehyde3-phosphate <=> H+ + NADH + 1,3-Bisphospho-D-glycerate  (cytosol)
   Genes: k141_96250_17219_18208

10. ATP:3-phospho-D-glycerate 1-phosphotransferase, EC 2.7.2.3
   ATP + 3-Phosphoglycerate <=> ADP + 1,3-Bisphospho-D-glycerate  (cytosol)
   Genes: k141_17276_13_1101

11. CTP:D-fructose-6-phosphate 1-phosphotransferase, EC 2.7.1.11
   CTP + D-fructose-6-phosphate => H+ + D-fructose-1,6-bisphosphate + CDP  (cytosol)
   Genes: k141_21204_11835_10858

12. UTP:D-fructose-6-phosphate 1-phosphotransferase, EC 2.7.1.11
   UTP + D-fructose-6-phosphate => H+ + D-fructose-1,6-bisphosphate + UDP  (cytosol)
   Genes: k141_21204_11835_10858

13. ITP:D-fructose-6-phosphate 1-phosphotransferase, EC 2.7.1.11
   D-fructose-6-phosphate + ITP => H+ + D-fructose-1,6-bisphosphate + IDP  (cytosol)
   Genes: k141_21204_11835_10858

14. beta-D-Glucose 6-phosphate ketol-isomerase, EC 5.3.1.9
   beta-D-Glucose 6-phosphate <=> D-fructose-6-phosphate  (cytosol)
   Genes: k141_91574_9779_11080

15. 2-Phospho-D-glycerate 2,3-phosphomutase, EC 5.4.2.12
   2-Phospho-D-glycerate <=> 3-Phosphoglycerate  (cytosol)
   Genes: k141_17276_2446_3975

16. ATP:Sedoheptulose 7-phosphate 1-phosphotransferase, EC 2.7.1.11
   ATP + Sedoheptulose7-phosphate => H+ + ADP + Sedoheptulose 1,7-bisphosphate  (cytosol)
   Genes: k141_21204_11835_10858

17. CTP:Sedoheptulose 7-phosphate 1-phosphotransferase, EC 2.7.1.11
   CTP + Sedoheptulose7-phosphate => H+ + CDP + Sedoheptulose 1,7-bisphosphate  (cytosol)
   Genes: k141_21204_11835_10858

18. UTP:Sedoheptulose 7-phosphate 1-phosphotransferase, EC 2.7.1.11
   UTP + Sedoheptulose7-phosphate => H+ + UDP + Sedoheptulose 1,7-bisphosphate  (cytosol)
   Genes: k141_21204_11835_10858

19. ITP:Sedoheptulose 7-phosphate 1-phosphotransferase, EC 2.7.1.11
   ITP + Sedoheptulose7-phosphate => H+ + IDP + Sedoheptulose 1,7-bisphosphate  (cytosol)
   Genes: k141_21204_11835_10858

20. alpha-D-Glucose 6-phosphate ketol-isomerase, EC 5.3.1.9
   D-glucose-6-phosphate <=> beta-D-Glucose 6-phosphate  (cytosol)
   Genes: k141_91574_9779_11080

21. ATP:D-tagatose-6-phosphate 1-phosphotransferase, EC 2.7.1.11
   ATP + D-Tagatose 6-phosphate => H+ + ADP + D-Tagatose 1,6-biphosphate  (cytosol)
   Genes: k141_21204_11835_10858 or k141_73736_10394_11257

22. CTP:D-Tagatose 6-phosphate 1-phosphotransferase, EC 2.7.1.11
   CTP + D-Tagatose 6-phosphate => H+ + CDP + D-Tagatose 1,6-biphosphate  (cytosol)
   Genes: k141_21204_11835_10858

23. UTP:D-Tagatose 6-phosphate 1-phosphotransferase, EC 2.7.1.11
   UTP + D-Tagatose 6-phosphate => H+ + UDP + D-Tagatose 1,6-biphosphate  (cytosol)
   Genes: k141_21204_11835_10858

24. ITP:D-Tagatose 6-phosphate 1-phosphotransferase, EC 2.7.1.11
   ITP + D-Tagatose 6-phosphate => H+ + IDP + D-Tagatose 1,6-biphosphate  (cytosol)
   Genes: k141_21204_11835_10858

25. 3-Phospho-D-erythronate hydro-lyase, EC 4.2.1.11
   3-Phospho-D-erythronate <=> H2O + Phosphoenol-4-deoxy-3-tetrulosonate  (cytosol)
   Genes: k141_17276_4933_6225

26. alpha-D-Glucose 6-phosphate ketol-isomerase, EC 5.3.1.9
   6-O-phosphonato-alpha-D-glucopyranose <=> 6-O-phosphonato-beta-D-fructofuranose  (cytosol)
   Genes: k141_91574_9779_11080

27. CTP:D-fructose-6-phosphate 1-phosphotransferase, EC 2.7.1.11
   CTP + 6-O-phosphonato-beta-D-fructofuranose => H+ + CDP + 1,6-di-O-phosphonato-beta-D-fructofuranose  (cytosol)
   Genes: k141_21204_11835_10858

28. UTP:D-fructose-6-phosphate 1-phosphotransferase, EC 2.7.1.11
   UTP + 6-O-phosphonato-beta-D-fructofuranose => H+ + UDP + 1,6-di-O-phosphonato-beta-D-fructofuranose  (cytosol)
   Genes: k141_21204_11835_10858

29. ITP:D-fructose-6-phosphate 1-phosphotransferase, EC 2.7.1.11
   ITP + 6-O-phosphonato-beta-D-fructofuranose => H+ + IDP + 1,6-di-O-phosphonato-beta-D-fructofuranose  (cytosol)
   Genes: k141_21204_11835_10858

30. ATP:D-fructose-6-phosphate 1-phosphotransferase, EC 2.7.1.11
   ATP + 6-O-phosphonato-beta-D-fructofuranose => H+ + ADP + 1,6-di-O-phosphonato-beta-D-fructofuranose  (cytosol)
   Genes: k141_21204_11835_10858

Subsystem: glycolysis I (from glucose 6-phosphate)